Pathway: RNA polymerase - Rhizobium sp. Y9
KEGG pathway rhiy03020
Organism: Rhizobium sp. Y9 (Prokaryotes > Bacteria > Alphaproteobacteria > Rhizobium)
Projected from a reference pathway through KEGG orthologs, so not all of it need apply to this organism.
Only part of this genome's gene assignments is listed here.
Class: Genetic Information Processing > Transcription

Genes
  BLX90_07355: DNA-directed RNA polymerase subunit alpha [K03040; EC 2.7.7.6]
  BLX90_07525: DNA-directed RNA polymerase subunit beta [K03043; EC 2.7.7.6]
  BLX90_07520: DNA-directed RNA polymerase subunit beta' [K03046; EC 2.7.7.6]
  BLX90_03420: DNA-directed RNA polymerase subunit omega [K03060; EC 2.7.7.6]
